One subsystem of AGORA2 Helicobacter pylori Hp H 6, a genome-scale metabolic model of Helicobacter pylori Hp H 6, version 2.01: 35 reactions and 26 genes.
Reactions are grouped by the subsystem they have in other AGORA2 strains.

1. R07384
   CMP + 2 H+ + Plasmenylethanolamine <-> 1-Alkenyl-2-acylglycerol + CDP-ethanolamine(1-)  (cytoplasm)
   Genes: AYS12_RS02765 or WP_000967113.1

2. Ethanolamine ammonia-lyase, EC 4.3.1.7
   Ethanolamine -> Acetaldehyde + Ammonium  (cytoplasm)
   Genes: AYS12_RS05925 or WP_000893870.1

3. glucosamine-1-phosphate N-acetyltransferase, EC 2.3.1.157
   Acetyl-CoA + D-Glucosamine 1-phosphate -> N-Acetyl-D-glucosamine 1-phosphate + CoA + H+  (cytoplasm)
   Genes: 992061.3.795_5_4.peg

4. glutamine synthetase (uaaAgld), EC 6.3.1.2
   ATP + Ammonium + Undecaprenyl-diphospho-N-acetylmuramoyl-(N-acetylglucosamine)-L-alanyl-D-glutamyl-L-lysyl-D-alanyl-D-alanine -> ADP + H+ + phosphate + Undecaprenyl-diphospho-N-acetylmuramoyl-(N-acetylglucosamine)-L-alanyl-D-glutaminyl-L-lysyl-D-alanyl-D-alanine  (cytoplasm)
   Genes: AYS12_RS02850

5. Hexadecanoyl(palmitoyl)-glycerol-3-phosphate O-acyltransferase
   Glycerol 3-phosphate + fa6coa,Iso-C16:0 CoA Isohexadecanoyl-CoA <-> 1-hexadecanoyl-sn-glycerol 3-phosphate + CoA  (cytoplasm)
   Genes: WP_000446716.1 or (AYS12_RS01420 and AYS12_RS07750)

6. phosphoglucosamine mutase, EC 5.4.2.10
   D-Glucosamine 1-phosphate <-> D-Glucosamine 6-phosphate  (cytoplasm)
   Genes: 992061.3.1467_3.peg or 992061.3.175_3.peg

7. Stearoyl-glycerol-3-phosphate O-acyltransferase
   Glycerol 3-phosphate + Stearoyl-CoA (n-C18:0CoA) -> 1-octadecanoyl-sn-glycerol 3-phosphate + CoA  (cytoplasm)
   Genes: WP_000446716.1 or (AYS12_RS07750 and AYS12_RS01420)

8. Tetradecanoyl-CoA(myristoyl)-glycerol-3-phosphate O-acyltransferase
   Glycerol 3-phosphate + Tetradecanoyl-CoA (n-C14:0CoA) <-> 1-tetradecanoyl-sn-glycerol 3-phosphate + CoA  (cytoplasm)
   Genes: WP_000446716.1 or (AYS12_RS01420 and AYS12_RS07750)

9. DTDP-4-Dehydrorhamnose 3, 5-Epimerase, EC 5.1.3.13
   dTDP-4-dehydro-6-deoxy-alpha-D-glucose(2-) -> dTDP-4-dehydro-6-deoxy-L-mannose(2-)  (cytoplasm)

10. myristoyl-lipoteichoic acid synthesis (n=24), linked, N-acetylglucosamine substituted, EC 2.7.8.-
   Myristoyllipoteichoic acid (n=24), linked, unsubstituted + 24 UDP-N-acetyl-alpha-D-glucosamine(2-) <-> 24 H+ + Myristoyllipoteichoic acid (n=24), linked, N-acetyl-D-glucosamine + 24 UDP  (cytoplasm)
   Genes: AYS12_RS00370

11. palmitoyl-lipoteichoic acid synthesis (n=24), linked, N-acetylglucosamine substituted, EC 2.7.8.-
   Palmitoyllipoteichoic acid (n=24), linked, unsubstituted + 24 UDP-N-acetyl-alpha-D-glucosamine(2-) <-> 24 H+ + Palmitoyllipoteichoic acid (n=24), linked, N-acetyl-D-glucosamine + 24 UDP  (cytoplasm)
   Genes: AYS12_RS00370

12. stearoyl-lipoteichoic acid synthesis (n=24), linked, N-acetylglucosamine substituted, EC 2.7.8.-
   Stearoyllipoteichoic acid (n=24), linked, unsubstituted + 24 UDP-N-acetyl-alpha-D-glucosamine(2-) <-> 24 H+ + Stearoyllipoteichoic acid (n=24), linked, N-acetyl-D-glucosamine + 24 UDP  (cytoplasm)
   Genes: AYS12_RS00370

13. anteisopentadecanoyl-lipoteichoic acid synthesis (n=24), linked, N-acetylglucosamine substituted, EC 2.7.8.-
   Anteisopentadecanoyllipoteichoic acid (n=24), linked, unsubstituted + 24 UDP-N-acetyl-alpha-D-glucosamine(2-) <-> Anteisopentadecanoyllipoteichoic acid (n=24), linked, N-acetyl-D-glucosamine + 24 H+ + 24 UDP  (cytoplasm)
   Genes: AYS12_RS00370

14. anteisoheptadecanoyl-lipoteichoic acid synthesis (n=24), linked, N-acetylglucosamine substituted, EC 2.7.8.-
   Anteisoheptadecanoyllipoteichoic acid (n=24), linked, unsubstituted + 24 UDP-N-acetyl-alpha-D-glucosamine(2-) <-> Anteisoheptadecanoyllipoteichoic acid (n=24), linked, N-acetyl-D-glucosamine + 24 H+ + 24 UDP  (cytoplasm)
   Genes: AYS12_RS00370

15. isotetradecanoyl-lipoteichoic acid synthesis (n=24), linked, N-acetylglucosamine substituted, EC 2.7.8.-
   Isotetradecanoyllipoteichoic acid (n=24), linked, unsubstituted + 24 UDP-N-acetyl-alpha-D-glucosamine(2-) <-> 24 H+ + Isotetradecanoyllipoteichoic acid (n=24), linked, N-acetyl-D-glucosamine + 24 UDP  (cytoplasm)
   Genes: AYS12_RS00370

16. isopentadecanoyl-lipoteichoic acid synthesis (n=24), linked, N-acetylglucosamine substituted, EC 2.7.8.-
   Isopentadecanoyllipoteichoic acid (n=24), linked, unsubstituted + 24 UDP-N-acetyl-alpha-D-glucosamine(2-) <-> 24 H+ + Isopentadecanoyllipoteichoic acid (n=24), linked, N-acetyl-D-glucosamine + 24 UDP  (cytoplasm)
   Genes: AYS12_RS00370

17. isohexadecanoyl-lipoteichoic acid synthesis (n=24), linked, N-acetylglucosamine substituted, EC 2.7.8.-
   Isohexadecanoyllipoteichoic acid (n=24), linked, unsubstituted + 24 UDP-N-acetyl-alpha-D-glucosamine(2-) <-> 24 H+ + Isohexadecanoyllipoteichoic acid (n=24), linked, N-acetyl-D-glucosamine + 24 UDP  (cytoplasm)
   Genes: AYS12_RS00370

18. isoheptadecanoyl-lipoteichoic acid synthesis (n=24), linked, N-acetylglucosamine substituted, EC 2.7.8.-
   Isoheptadecanoyllipoteichoic acid (n=24), linked, unsubstituted + 24 UDP-N-acetyl-alpha-D-glucosamine(2-) <-> 24 H+ + Isoheptadecanoyllipoteichoic acid (n=24), linked, N-acetyl-D-glucosamine + 24 UDP  (cytoplasm)
   Genes: AYS12_RS00370

19. UDP-N-acetylenolpyruvoylglucosamine reductase, EC 1.1.1.158
   H+ + NADPH + UDP-N-acetyl-3-O-(1-carboxyvinyl)-D-glucosamine -> NADP+ + UDP-N-acetylmuramate  (cytoplasm)
   Genes: AYS12_RS07295 or WP_000890998.1

20. UDP-N-acetylmuramoyl-L-alanine synthetase, EC 6.3.2.8
   L-alanine + ATP + UDP-N-acetylmuramate -> ADP + H+ + phosphate + UDP-N-acetylmuramoyl-L-alanine  (cytoplasm)
   Genes: AYS12_RS03405 or WP_000897507.1

21. UDP-N-acetylmuramoyl-L-alanyl-D-glutamate synthetase, EC 6.3.2.9
   ATP + D-Glutamate + UDP-N-acetylmuramoyl-L-alanine -> ADP + H+ + phosphate + UDP-N-acetylmuramoyl-L-alanyl-D-glutamate  (cytoplasm)
   Genes: AYS12_RS02770 or WP_000703479.1

22. UDP-N-acetylmuramoyl-L-alanyl-D-glutamate:L-lysine ligase
   ATP + L-lysine + UDP-N-acetylmuramoyl-L-alanyl-D-glutamate <-> ADP + H+ + phosphate + UDP-N-acetylmuramoyl-L-alanyl-alpha-D-glutamyl-L-lysine  (cytoplasm)
   Genes: WP_000816519.1 or AYS12_RS04080

23. UDP-N-acetylmuramoyl-L-alanyl-D-glutamyl-meso-2,6-diaminopimelate synthetase, EC 6.3.2.13
   meso-2,6-Diaminoheptanedioate + ATP + UDP-N-acetylmuramoyl-L-alanyl-D-glutamate -> ADP + H+ + phosphate + UDP-N-acetylmuramoyl-L-alanyl-D-gamma-glutamyl-meso-2,6-diaminopimelate  (cytoplasm)
   Genes: AYS12_RS07675

24. UDP-N-acetylmuramoyl-L-alanyl-D-glutamyl-meso-2,6-diaminopimeloyl-D-alanyl-D-alanine synthetase, EC 6.3.2.15
   D-Alanyl-D-alanine + ATP + UDP-N-acetylmuramoyl-L-alanyl-D-gamma-glutamyl-meso-2,6-diaminopimelate -> ADP + H+ + phosphate + UDP-N-acetylmuramoyl-L-alanyl-D-glutamyl-meso-2,6-diaminopimeloyl-D-alanyl-D-alanine  (cytoplasm)

25. phospho-N-acetylmuramoyl-pentapeptide-transferase (meso-2,6-diaminopimelate), EC 2.7.8.13
   Undecaprenyl phosphate + UDP-N-acetylmuramoyl-L-alanyl-D-glutamyl-meso-2,6-diaminopimeloyl-D-alanyl-D-alanine -> Undecaprenyl-diphospho-N-acetylmuramoyl-L-alanyl-D-glutamyl-meso-2,6-diaminopimeloyl-D-alanyl-D-alanine + UMP  (cytoplasm)
   Genes: WP_000967113.1 or AYS12_RS02765

26. UDP-N-acetylglucosamine-N-acetylmuramyl-(pentapeptide)pyrophosphoryl-undecaprenol N-acetylglucosamine transferase, EC 2.4.1.227
   UDP-N-acetyl-alpha-D-glucosamine(2-) + Undecaprenyl-diphospho-N-acetylmuramoyl-L-alanyl-D-glutamyl-meso-2,6-diaminopimeloyl-D-alanyl-D-alanine -> H+ + Undecaprenyl-diphospho-N-acetylmuramoyl-(N-acetylglucosamine)-L-ala-D-glu-meso-2,6-diaminopimeloyl-D-ala-D-ala + UDP  (cytoplasm)
   Genes: AYS12_RS06155 or WP_000666622.1

27. glutamine synthetase (uaagmda), EC 6.3.1.2
   ATP + Ammonium + Undecaprenyl-diphospho-N-acetylmuramoyl-(N-acetylglucosamine)-L-ala-D-glu-meso-2,6-diaminopimeloyl-D-ala-D-ala -> ADP + H+ + phosphate + Undecaprenyl-diphospho-N-acetylmuramoyl-(N-acetylglucosamine)-L-alanyl-D-glutaminyl-meso-2,6-diaminopimeloyl-D-alanyl-D-alanine  (cytoplasm)
   Genes: AYS12_RS02850

28. Peptidoglycan subunit synthesis
   Peptidoglycan polymer (n-1 subunits) + H+ + Undecaprenyl-diphospho-N-acetylmuramoyl-(N-acetylglucosamine)-L-ala-D-glu-meso-2,6-diaminopimeloyl-D-ala-D-ala -> Peptidoglycan polymer (n subunits) + CO2 + Undecaprenyl diphosphate  (cytoplasm)
   Genes: AYS12_RS03290

29. undecaprenyl-diphosphatase, EC 3.6.1.27
   H2O + Undecaprenyl diphosphate -> H+ + phosphate + Undecaprenyl phosphate  (cytoplasm)

30. UDP-N-acetylglucosamine:undecaprenylphosphate N-acetylglucosamine -1-phosphate transferase, EC 2.7.8.33
   UDP-N-acetyl-alpha-D-glucosamine(2-) + Undecaprenyl phosphate -> UMP + Undecaprenyl diphospho N-acetyl-glucosamine  (cytoplasm)
   Genes: AYS12_RS00370

31. phospho-N-acetylmuramoyl-pentapeptide-transferase (gamma-glutamate), EC 2.7.8.13
   UDP-N-acetylmuramoyl-L-alanyl-gamma-D-glutamyl-L-lysyl-D-alanyl-D-alanine + Undecaprenyl phosphate -> Undecaprenyl-diphospho-N-acetylmuramoyl-L-alanyl-gamma-D-glutamyl-L-lysyl-D-alanyl-D-alanine + UMP  (cytoplasm)
   Genes: AYS12_RS02765 or WP_000967113.1

32. UDP-N-acetylglucosamine-N-acetylmuramyl-(pentapeptide)pyrophosphoryl-undecaprenol N-acetylglucosamine transferase, EC 2.4.1.227
   Undecaprenyl-diphospho-N-acetylmuramoyl-L-alanyl-gamma-D-glutamyl-L-lysyl-D-alanyl-D-alanine + UDP-N-acetyl-alpha-D-glucosamine(2-) -> H+ + Undecaprenyl-diphospho-N-acetylmuramoyl-(N-acetylglucosamine)-L-alanyl-gamma-D-glutamyl-L-lysyl-D-alanyl-D-alanine + UDP  (cytoplasm)
   Genes: WP_000666622.1 or AYS12_RS06155

33. glutamine synthetase (uaaGgla), EC 6.3.1.2
   ATP + Ammonium + Undecaprenyl-diphospho-N-acetylmuramoyl-(N-acetylglucosamine)-L-alanyl-gamma-D-glutamyl-L-lysyl-D-alanyl-D-alanine -> ADP + H+ + phosphate + Undecaprenyl-diphospho-N-acetylmuramoyl-(N-acetylglucosamine)-L-alanyl-D-isoglutaminyl-L-lysyl-D-alanyl-D-alanine  (cytoplasm)
   Genes: AYS12_RS02850

34. Undecaprenyl diphosphate synthase, EC 2.5.1.31
   Farnesyl diphosphate + 8 Isopentenyl diphosphate -> 8 Diphosphate + Undecaprenyl diphosphate  (cytoplasm)
   Genes: AYS12_RS06520

35. URFGTT, EC 2.1.1.-
   2-Octaprenyl-6-methoxy-1,4-benzoquinone + S-Adenosyl-L-methionine -> 2-Octaprenyl-3-methyl-6-methoxy-1,4-benzoquinone + S-Adenosyl-L-homocysteine + H+  (cytoplasm)
   Genes: 992061.3.1632_13.peg

Subsystem: Cell wall biosynthesis